One subsystem of Path2Models BMID000000142430, a genome-scale metabolic model of Helicobacter pylori OK310: 9 reactions and 12 genes.
The model assigns no subsystems; reactions are grouped by the KEGG pathway of their KEGG reaction, so a group may be only a fragment of its pathway. Arrows are two-way because the pipeline did not curate directions.

1. succinyl-CoA:acetoacetate CoA-transferase, EC 2.8.3.5
   acetoacetate + succinyl-CoA(5-) <=> acetoacetyl-CoA(4-) + succinate(2-)  (intracellular)
   Genes: HPOK310_0681 or HPOK310_0682

2. Acetyl-CoA:acetyl-CoA C-acetyltransferase, EC 2.3.1.16, 2.3.1.9
   CoA + acetoacetyl-CoA(4-) <=> 2 acetyl-CoA(4-)  (intracellular)
   Genes: HPOK310_0680

3. L-Isoleucine:oxygen oxidoreductase (deaminating), EC 1.4.3.2
   H2O + L-isoleucine zwitterion + dioxygen <=> NH4(+) + hydrogen peroxide + (S)-3-methyl-2-oxovalerate  (intracellular)
   Genes: HPOK310_1316

4. L-Isoleucine:2-oxoglutarate aminotransferase, EC 2.6.1.42, 2.6.1.67
   2-oxoglutarate + L-isoleucine zwitterion <=> (S)-3-methyl-2-oxovalerate + L-glutamate  (intracellular)
   Genes: HPOK310_1316

5. L-Valine:2-oxoglutarate aminotransferase, EC 2.6.1.42, 2.6.1.6
   3-methyl-2-oxobutanoate + L-glutamate <=> L-valine zwitterion + 2-oxoglutarate  (intracellular)
   Genes: HPOK310_1316

6. L-Leucine:2-oxoglutarate aminotransferase, EC 2.6.1.42, 2.6.1.6, 2.6.1.67
   4-methyl-2-oxopentanoate + L-glutamate <=> L-leucine zwitterion + 2-oxoglutarate  (intracellular)
   Genes: HPOK310_1316

7. L-leucine:NAD+ oxidoreductase (deaminating), EC 1.4.1.9
   H(+) + NADH(2-) + NH4(+) + 4-methyl-2-oxopentanoate <=> L-leucine zwitterion + H2O + NAD(+)  (intracellular)
   Genes: HPOK310_1316

8. L-Valine:NAD+ oxidoreductase(deaminating), EC 1.4.1.23, 1.4.1.9
   H(+) + NADH(2-) + NH4(+) + 3-methyl-2-oxobutanoate <=> L-valine zwitterion + H2O + NAD(+)  (intracellular)
   Genes: HPOK310_1316

9. enzyme N6-(dihydrolipoyl)lysine:NAD+ oxidoreductase, EC 1.8.1.4
   H(+) + NADH(2-) + Enzyme N6-(lipoyl)lysine <=> dihydrolipoylprotein + NAD(+)  (intracellular)
   Genes: HPOK310_0744 or HPOK310_0745 or HPOK310_0746 or HPOK310_0747 or HPOK310_1005 or HPOK310_1006 or HPOK310_1007 or HPOK310_1008

Genes: HPOK310_0680, HPOK310_0681, HPOK310_0682, HPOK310_1316, HPOK310_0744, HPOK310_0745, HPOK310_0746, HPOK310_0747, HPOK310_1005, HPOK310_1006, HPOK310_1007, HPOK310_1008

Subsystem: Valine, leucine and isoleucine degradation